One subsystem of Path2Models BMID000000141008, a genome-scale metabolic model of Yersinia enterocolitica serotype O:8 / biotype 1B (strain 8081): 3 reactions and 3 genes.
The model assigns no subsystems; reactions are grouped by the KEGG pathway of their KEGG reaction, so a group may be only a fragment of its pathway. Arrows are two-way because the pipeline did not curate directions.

1. L-Valine:2-oxoglutarate aminotransferase, EC 2.6.1.42, 2.6.1.6
   3-methyl-2-oxobutanoate + L-glutamate <-> L-valine zwitterion + 2-oxoglutarate  (intracellular)
   Genes: YE0150 or YE1341 or YE4161

2. L-Isoleucine:2-oxoglutarate aminotransferase, EC 2.6.1.42, 2.6.1.67
   2-oxoglutarate + L-isoleucine zwitterion <-> (S)-3-methyl-2-oxovalerate + L-glutamate  (intracellular)
   Genes: YE0150

3. L-Leucine:2-oxoglutarate aminotransferase, EC 2.6.1.42, 2.6.1.6, 2.6.1.67
   4-methyl-2-oxopentanoate + L-glutamate <-> L-leucine zwitterion + 2-oxoglutarate  (intracellular)
   Genes: YE0150

Genes: YE0150, YE1341, YE4161

Subsystem: Glucosinolate biosynthesis